One subsystem of Model Exported from COBRA Toolbox (emilpaulitz/PCM), a genome-scale metabolic model of an organism or community that the file does not name: 3 reactions and 8 genes.

1. AMP aminohydrolase, EC 3.5.4.17, 3.5.4.6
   H2O, water + Adenosine 5-monophosphate + H+, proton => Ammonia + Inosine 5-Monophosphate  (chloroplast)
   Genes: Potri.006G102000 or Potri.016G119300 or Potri.010G034800
   Note: Evidence and GPR from Uniprot or BRENDA

2. IMP:NAD+ oxidoreductase, EC 1.1.1.205
   H2O, water + Nicotinamide adenine dinucleotide + H+, proton + Inosine 5-Monophosphate <=> Nicotinamide adenine dinucleotide - reduced + Xanthosine 5'-phosphate  (chloroplast)
   Note: Evidence and GPR from Uniprot or BRENDA

3. inosine ribohydrolase, EC 3.2.2.1, 3.2.2.2
   H2O, water + Inosine => D-Ribose + Hypoxanthine  (chloroplast)
   Genes: Potri.007G144600 or Potri.013G028500 or Potri.010G027000 or Potri.008G197400 or Potri.008G197500
   Note: Evidence and GPR from Uniprot or BRENDA

Subsystem: MetaCyc:adenosine nucleotides degradation I